RA8 (SystemsBioinformatics/pub-data): L-arginine biosynthesis II (acetyl cycle)
Organism: Pseudomonas putida KT2440
6 reactions and 10 genes.

1. N-acetylornithine aminotransferase;acetylornithine transaminase (ACETYLORNTRANSAM-RXN), EC 2.6.1.11
   2-oxoglutarate + N-acetyl-L-ornithine <=> N-acetyl-L-glutamate 5-semialdehyde + L-glutamate  (system)
   Genes: PP_0372 or PP_4108 or PP_4481

2. acetylglutamate synthase;L-glutamate N-acetyltransferase;N-acetylglutamate synthase (N-ACETYLTRANSFER-RXN), EC 2.3.1.1
   acetyl-CoA + L-glutamate <=> N-acetyl-L-glutamate + CoA + H+  (system)
   Genes: PP_5185

3. carbamoyl phosphate synthase;carbamoyl-phosphate synthetase;glutamine-dependent carbamoyl-phosphate synthase;carbamoyl-phosphate synthase (glutamine-hydrolysing);carbamoyl phosphate synthetase (CARBPSYN-RXN), EC 6.3.5.5
   2 ATP + L-glutamine + hydrogencarbonate + H2O => 2 ADP + carbamoyl phosphate + L-glutamate + 2 H+ + phosphate  (system)
   Genes: PP_4723 or PP_4724

4. ornithine carbamoyltransferase;ornithine carbamoyltransferase, catabolic;L-ornithine carbamoyltransferase (ORNCARBAMTRANSFER-RXN), EC 2.1.3.3
   carbamoyl phosphate + L-ornithine <=> L-citrulline + H+ + phosphate  (system)
   Genes: PP_1000 or PP_1079

5. argininosuccinate synthase;arginosuccinate synthetase (ARGSUCCINSYN-RXN), EC 6.3.4.5
   ATP + L-aspartate + L-citrulline => AMP + L-arginino-succinate + diphosphate + H+  (system)
   Genes: PP_1088

6. argininosuccinate lyase;argininosuccinase (ARGSUCCINLYA-RXN), EC 4.3.2.1
   L-arginino-succinate <=> L-arginine + fumarate  (system)
   Genes: PP_0184

Genes: PP_5185, PP_0372, PP_4108, PP_4481, PP_4723, PP_4724, PP_0184, PP_1000, PP_1079, PP_1088